One subsystem of m9-EX_glyc_e5.0Context_Model (extrevaro/e-merlin), a genome-scale metabolic model of Escherichia coli str. K-12 substr. MG1655: 4 reactions and 7 genes.
The model file names no subsystems; reactions are grouped by the subsystem or pathway that their identifiers have in BiGG, VMH, KEGG or MetaCyc, so a group may be only a fragment of its pathway.

1. Methylglyoxal synthase, EC 4.2.3.3
   Dihydroxyacetone phosphate => Methylglyoxal + Phosphate  (cytosol)
   Genes: mgsA

2. Aldose reductase (methylglyoxal), EC 1.1.1, 1.1.1.-
   H+ + Methylglyoxal + NADPH => Acetol cytosol + NADP+  (cytosol)
   Genes: dkgB or yeaE or gpr or dkgA

3. D-Lactaldehyde:NAD+ 1-oxidoreductase, EC 1.1.1.78, 1.1.1.79
   H+ + Methylglyoxal + NADH => D-Lactaldehyde + NAD+  (cytosol)
   Genes: gldA

4. Lactoylglutathione lyase, EC 4.4.1.5
   Reduced glutathione + Methylglyoxal => (R)-S-Lactoylglutathione  (cytosol)
   Genes: gloA

Subsystem: Methylglyoxal Metabolism